One subsystem of Path2Models BMID000000141549, a genome-scale metabolic model of Aquifex aeolicus (strain VF5): 5 reactions and 6 genes.
The model assigns no subsystems; reactions are grouped by the KEGG pathway of their KEGG reaction, so a group may be only a fragment of its pathway. Arrows are two-way because the pipeline did not curate directions.

1. D-glyceraldehyde-3-phosphate aldose-ketose-isomerase, EC 5.3.1.1
   glycerone phosphate ⇌ D-glyceraldehyde 3-phosphate  (intracellular)
   Genes: aq_360 or MetaCyc_GJBH_265_MONOMER
   KEGG R01015

2. 1D-myo-inositol-3-phosphate lyase (isomerizing), EC 5.5.1.4
   beta-D-glucose 6-phosphate(2-) ⇌ 1D-myo-inositol 3-phosphate(2-)  (intracellular)
   Genes: aq_1763 or MetaCyc_GJBH_1259_MONOMER
   KEGG R07324

3. 1D-myo-Inositol 3-phosphate phosphohydrolase, EC 3.1.3.25
   H2O + 1D-myo-inositol 3-phosphate(2-) ⇌ myo-inositol + phosphate  (intracellular)
   Genes: aq_1983 or MetaCyc_GJBH_1421_MONOMER
   KEGG R01187

4. 1D-myo-Inositol 4-phosphate phosphohydrolase, EC 3.1.3.25
   H2O + 1D-myo-inositol 4-phosphate(2-) ⇌ myo-inositol + phosphate  (intracellular)
   Genes: aq_1983 or MetaCyc_GJBH_1421_MONOMER
   KEGG R01186

5. 1D-myo-Inositol 1-phosphate phosphohydrolase, EC 3.1.3.25
   H2O + 1D-myo-inositol 1-phosphate(2-) ⇌ myo-inositol + phosphate  (intracellular)
   Genes: aq_1983
   KEGG R01185

Genes: aq_360, MetaCyc_GJBH_265_MONOMER, aq_1983, MetaCyc_GJBH_1421_MONOMER, aq_1763, MetaCyc_GJBH_1259_MONOMER

Subsystem: Inositol phosphate metabolism